One subsystem of AGORA2 Shigella flexneri VA 6, a genome-scale metabolic model of Shigella flexneri VA 6, version 2.01: 1046 reactions (part 3 of 5).

- Dihydroxyvoriconazole [cytosol] => Dihydroxyvoriconazole [periplasm]. beta-glucuronidase reaction product export Dihydroxyvoriconazole, periplasmatic, no gene assigned.
- Dihydroxyvoriconazole [extracellular space] <=> Dihydroxyvoriconazole [periplasm]. Dihydroxyvoriconazole diffusion extracellular to periplasm, no gene assigned.
- 2-deoxy-D-ribose [extracellular space] <=> 2-deoxy-D-ribose [periplasm]. 2-deoxy-D-ribose diffusion extracellular to periplasm, no gene assigned.
- ATP [cytosol] + 2-deoxy-D-ribose [periplasm] + H2O [cytosol] => ADP [cytosol] + 2-deoxy-D-ribose [cytosol] + H+ [cytosol] + phosphate [cytosol]. Deoxyribose transport via ABC system, periplasmatic, no gene assigned.
- Deoxyuridine [extracellular space] <=> Deoxyuridine [periplasm]. Deoxyuridine diffusion extracellular to periplasm, no gene assigned.
- Deoxyuridine [periplasm] + H+ [periplasm] => Deoxyuridine [cytosol] + H+ [cytosol]. deoxyuridine transport in via proton symport, periplasmatic, no gene assigned.
- Dextrorphan O-Glucuronide [extracellular space] <=> Dextrorphan O-Glucuronide [periplasm]. Dextrorphan O-Glucuronide diffusion extracellular to periplasm, no gene assigned.
- Dextrorphan O-Glucuronide [periplasm] + H+ [periplasm] => Dextrorphan O-Glucuronide [cytosol] + H+ [cytosol]. Glucuronate transport in via proton symport Dextrorphan O-Glucuronide, periplasmatic, no gene assigned.
- Dextrorphan [cytosol] => Dextrorphan [periplasm]. beta-glucuronidase reaction product export Dextrorphan, periplasmatic, no gene assigned.
- Dextrorphan [extracellular space] <=> Dextrorphan [periplasm]. Dextrorphan diffusion extracellular to periplasm, no gene assigned.
- Efavirenz Glucuronide [extracellular space] <=> Efavirenz Glucuronide [periplasm]. Efavirenz Glucuronide diffusion extracellular to periplasm, no gene assigned.
- Efavirenz Glucuronide [periplasm] + H+ [periplasm] => Efavirenz Glucuronide [cytosol] + H+ [cytosol]. Glucuronate transport in via proton symport Efavirenz Glucuronide, periplasmatic, no gene assigned.
- Efavirenz [cytosol] => Efavirenz [periplasm]. beta-glucuronidase reaction product export Efavirenz, periplasmatic, no gene assigned.
- Efavirenz [extracellular space] <=> Efavirenz [periplasm]. Efavirenz diffusion extracellular to periplasm, no gene assigned.
- Eltrombopag Glucuronide (M2) [extracellular space] <=> Eltrombopag Glucuronide (M2) [periplasm]. Eltrombopag Glucuronide (M2) diffusion extracellular to periplasm, no gene assigned.
- Eltrombopag Glucuronide (M2) [periplasm] + H+ [periplasm] => Eltrombopag Glucuronide (M2) [cytosol] + H+ [cytosol]. Glucuronate transport in via proton symport Eltrombopag Glucuronide (M2), periplasmatic, no gene assigned.
- Eltrombopag M3 (Glucuronide Conjugate) [extracellular space] <=> Eltrombopag M3 (Glucuronide Conjugate) [periplasm]. Eltrombopag M3 (Glucuronide Conjugate) diffusion extracellular to periplasm, no gene assigned.
- Eltrombopag M3 (Glucuronide Conjugate) [periplasm] + H+ [periplasm] => Eltrombopag M3 (Glucuronide Conjugate) [cytosol] + H+ [cytosol]. Glucuronate transport in via proton symport Eltrombopag M3 (Glucuronide Conjugate), periplasmatic, no gene assigned.
- Eltrombopag M4 (Glucuronide Conjugate) [extracellular space] <=> Eltrombopag M4 (Glucuronide Conjugate) [periplasm]. Eltrombopag M4 (Glucuronide Conjugate) diffusion extracellular to periplasm, no gene assigned.
- Eltrombopag M4 (Glucuronide Conjugate) [periplasm] + H+ [periplasm] => Eltrombopag M4 (Glucuronide Conjugate) [cytosol] + H+ [cytosol]. Glucuronate transport in via proton symport Eltrombopag M4 (Glucuronide Conjugate), periplasmatic, no gene assigned.
- Eltrombopag [cytosol] => Eltrombopag [periplasm]. beta-glucuronidase reaction product export Eltrombopag, periplasmatic, no gene assigned.
- Eltrombopag [extracellular space] <=> Eltrombopag [periplasm]. Eltrombopag diffusion extracellular to periplasm, no gene assigned.
- 17beta-estradiol 3-glucosiduronic acid [extracellular space] <=> 17beta-estradiol 3-glucosiduronic acid [periplasm]. 17beta-estradiol 3-glucosiduronic acid diffusion extracellular to periplasm, no gene assigned.
- 17beta-estradiol 3-glucosiduronic acid [periplasm] + H+ [periplasm] => 17beta-estradiol 3-glucosiduronic acid [cytosol] + H+ [cytosol]. Glucuronate transport in via proton symport estradiol-17-glucuronide, periplasmatic, no gene assigned.
- Estradiol c [cytosol] => Estradiol c [periplasm]. beta-glucuronidase reaction product export estradiol, periplasmatic, no gene assigned.
- Estradiol c [extracellular space] <=> Estradiol c [periplasm]. estradiol diffusion extracellular to periplasm, no gene assigned.
- 16-Glucuronide-estriol [extracellular space] <=> 16-Glucuronide-estriol [periplasm]. 16-Glucuronide-estriol diffusion extracellular to periplasm, no gene assigned.
- 16-Glucuronide-estriol [periplasm] + H+ [periplasm] => 16-Glucuronide-estriol [cytosol] + H+ [cytosol]. Glucuronate transport in via proton symport estriol-16-glucuronide, periplasmatic, no gene assigned.
- Estriol c [cytosol] => Estriol c [periplasm]. beta-glucuronidase reaction product export estriol, periplasmatic, no gene assigned.
- Estriol c [extracellular space] <=> Estriol c [periplasm]. estriol diffusion extracellular to periplasm, no gene assigned.
- estrone 3-glucosiduronic acid [extracellular space] <=> estrone 3-glucosiduronic acid [periplasm]. estrone 3-glucosiduronic acid diffusion extracellular to periplasm, no gene assigned.
- estrone 3-glucosiduronic acid [periplasm] + H+ [periplasm] => estrone 3-glucosiduronic acid [cytosol] + H+ [cytosol]. Glucuronate transport in via proton symport Estrone-3-glucuronide, periplasmatic, no gene assigned.
- Estrone cytosol [extracellular space] <=> Estrone cytosol [periplasm]. estrone diffusion extracellular to periplasm, no gene assigned.
- Estrone cytosol [cytosol] => Estrone cytosol [periplasm]. beta-glucuronidase reaction product export estrone, periplasmatic, no gene assigned.
- ethanesulfonate [extracellular space] <=> ethanesulfonate [periplasm]. ethanesulfonate diffusion extracellular to periplasm, no gene assigned.
- ATP [cytosol] + ethanesulfonate [periplasm] + H2O [cytosol] => ADP [cytosol] + ethanesulfonate [cytosol] + H+ [cytosol] + phosphate [cytosol]. ethanesulfonate transport via ABC system, periplasmatic, no gene assigned.
- Ethanol [extracellular space] <=> Ethanol [periplasm]. ethanol diffusion extracellular to periplasm, no gene assigned.
- Ethanol [periplasm] + H+ [periplasm] <=> Ethanol [cytosol] + H+ [cytosol]. ethanol reversible transport via proton symport, periplasmatic, no gene assigned.
- Ezetimibe Glucuronide [extracellular space] <=> Ezetimibe Glucuronide [periplasm]. Ezetimibe Glucuronide diffusion extracellular to periplasm, no gene assigned.
- Ezetimibe Glucuronide [periplasm] + H+ [periplasm] => Ezetimibe Glucuronide [cytosol] + H+ [cytosol]. Glucuronate transport in via proton symport Ezetimibe Glucuronide, periplasmatic, no gene assigned.
- Ezetimibe [cytosol] => Ezetimibe [periplasm]. beta-glucuronidase reaction product export Ezetimibe, periplasmatic, no gene assigned.
- Ezetimibe [extracellular space] <=> Ezetimibe [periplasm]. Ezetimibe diffusion extracellular to periplasm, no gene assigned.
- Fe2+ [extracellular space] <=> Fe2+ [periplasm]. Fe2+ diffusion extracellular to periplasm, no gene assigned.
- ATP [cytosol] + Fe2+ [periplasm] + H2O [cytosol] => ADP [cytosol] + Fe2+ [cytosol] + H+ [cytosol] + phosphate [cytosol]. iron (II) transport via ABC system, periplasmatic, no gene assigned.
- Fe3+ [extracellular space] <=> Fe3+ [periplasm]. Fe3+ diffusion extracellular to periplasm, no gene assigned.
- ATP [cytosol] + Fe3+ [periplasm] + H2O [cytosol] => ADP [cytosol] + Fe3+ [cytosol] + H+ [cytosol] + phosphate [cytosol]. iron (III) transport via ABC system, periplasmatic (EC 3.6.3.30), no gene assigned.
- Ferrichrome [extracellular space] <=> Ferrichrome [periplasm]. Ferrichrome diffusion extracellular to periplasm, no gene assigned.
- ATP [cytosol] + Ferrichrome [periplasm] + H2O [cytosol] => ADP [cytosol] + Ferrichrome [cytosol] + H+ [cytosol] + phosphate [cytosol]. Ferrichrome transport via ABC module, periplasmatic (EC 3.6.3.34), no gene assigned.
- Formate [extracellular space] <=> Formate [periplasm]. Formate diffusion extracellular to periplasm, no gene assigned.
- Formate [periplasm] + H+ [periplasm] <=> Formate [cytosol] + H+ [cytosol]. formate transport in via proton symport, periplasmatic, no gene assigned.
- D-Fructose [extracellular space] <=> D-Fructose [periplasm]. D-Fructose diffusion extracellular to periplasm, no gene assigned.
- D-Fructose [periplasm] + Phosphoenolpyruvate [cytosol] => D-Fructose 1-phosphate [cytosol] + Pyruvate [cytosol]. D-fructose transport via PEP:Pyr PTS, periplasmatic, no gene assigned.
- L-Fucose 1-phosphate [extracellular space] <=> L-Fucose 1-phosphate [periplasm]. L-Fucose 1-phosphate diffusion extracellular to periplasm, no gene assigned.
- L-Fucose 1-phosphate [periplasm] + 2 phosphate [cytosol] <=> L-Fucose 1-phosphate [cytosol] + 2 phosphate [periplasm]. Fucose 1-phosphate transport via phosphate antiport, periplasmatic, no gene assigned.
- Fumarate [extracellular space] <=> Fumarate [periplasm]. Fumarate diffusion extracellular to periplasm, no gene assigned.
- Fumarate [periplasm] + 2 H+ [periplasm] => Fumarate [cytosol] + 2 H+ [cytosol]. Fumarate transport via proton symport (2 H), periplasmatic, no gene assigned.
- Fumarate [cytosol] <=> Fumarate [periplasm]. Fumarate transport via diffusion, periplasmatic, no gene assigned.
- fluvstatin-glucuronide [extracellular space] <=> fluvstatin-glucuronide [periplasm]. fluvstatin-glucuronide diffusion extracellular to periplasm, no gene assigned.
- fluvstatin-glucuronide [periplasm] + H+ [periplasm] => fluvstatin-glucuronide [cytosol] + H+ [cytosol]. Glucuronate transport in via proton symport fluvstatin-glucuronide, periplasmatic, no gene assigned.
- des-isopropyl-dihydro-fluvastatin-tetranor-glucuronide [extracellular space] <=> des-isopropyl-dihydro-fluvastatin-tetranor-glucuronide [periplasm]. des-isopropyl-dihydro-fluvastatin-tetranor-glucuronide diffusion extracellular to periplasm, no gene assigned.
- des-isopropyl-dihydro-fluvastatin-tetranor-glucuronide [periplasm] + H+ [periplasm] => des-isopropyl-dihydro-fluvastatin-tetranor-glucuronide [cytosol] + H+ [cytosol]. Glucuronate transport in via proton symport des-isopropyl-dihydro-fluvastatin-tetranor-glucuronide, periplasmatic, no gene assigned.
- des-isopropyl-dihydro-fluvastatin-tetranor [cytosol] => des-isopropyl-dihydro-fluvastatin-tetranor [periplasm]. beta-glucuronidase reaction product export des-isopropyl-dihydro-fluvastatin-tetranor, periplasmatic, no gene assigned.
- des-isopropyl-dihydro-fluvastatin-tetranor [extracellular space] <=> des-isopropyl-dihydro-fluvastatin-tetranor [periplasm]. des-isopropyl-dihydro-fluvastatin-tetranor diffusion extracellular to periplasm, no gene assigned.
- fluvastatin [cytosol] => fluvastatin [periplasm]. beta-glucuronidase reaction product export fluvastatin, periplasmatic, no gene assigned.
- fluvastatin [extracellular space] <=> fluvastatin [periplasm]. fluvastatin diffusion extracellular to periplasm, no gene assigned.
- D-Glucose 6-phosphate [extracellular space] <=> D-Glucose 6-phosphate [periplasm]. D-Glucose 6-phosphate diffusion extracellular to periplasm, no gene assigned.
- D-Glucose 6-phosphate [periplasm] + 2 phosphate [cytosol] => D-Glucose 6-phosphate [cytosol] + 2 phosphate [periplasm]. Glucose-6-phosphate transport via phosphate antiport, periplasmatic, no gene assigned.
- D-Galactonate [extracellular space] <=> D-Galactonate [periplasm]. D-Galactonate diffusion extracellular to periplasm, no gene assigned.
- D-Galactonate [periplasm] + H+ [periplasm] <=> D-Galactonate [cytosol] + H+ [cytosol]. D-galactonate transport via proton symport, reversible, periplasmatic, no gene assigned.
- D-Galactarate [extracellular space] <=> D-Galactarate [periplasm]. D-Galactarate diffusion extracellular to periplasm, no gene assigned.
- D-Galactarate [periplasm] + H+ [periplasm] <=> D-Galactarate [cytosol] + H+ [cytosol]. galactarate transport in via proton symport, periplasmatic, no gene assigned.
- galactitol [extracellular space] <=> galactitol [periplasm]. galactitol diffusion extracellular to periplasm, no gene assigned.
- galactitol [periplasm] + Phosphoenolpyruvate [cytosol] => Galactitol 1-phosphate [cytosol] + Pyruvate [cytosol]. Galactitol transport via PEP:Pyr PTS, periplasmatic, no gene assigned.
- D-Galacturonate [cytosol] + H+ [cytosol] <=> D-Galacturonate [periplasm] + H+ [periplasm]. galacturonate transport in via proton symport, periplasmatic, no gene assigned.
- D-Galacturonate [extracellular space] <=> D-Galacturonate [periplasm]. D-Galacturonate diffusion extracellular to periplasm, no gene assigned.
- D-Galactose [extracellular space] <=> D-Galactose [periplasm]. D-Galactose diffusion extracellular to periplasm, no gene assigned.
- ATP [cytosol] + D-Galactose [periplasm] + H2O [cytosol] => ADP [cytosol] + D-Galactose [cytosol] + H+ [cytosol] + phosphate [cytosol]. D-galactose transport via ABC system, periplasmatic (EC 3.6.3.17), no gene assigned.
- D-Galactose [periplasm] + 2 H+ [periplasm] <=> D-Galactose [cytosol] + 2 H+ [cytosol]. D-Galactose Transport via Proton Symport, periplasmatic, no gene assigned.
- D-Glucosamine [extracellular space] <=> D-Glucosamine [periplasm]. D-Glucosamine diffusion extracellular to periplasm, no gene assigned.
- D-Glucosamine [periplasm] + Phosphoenolpyruvate [cytosol] => D-Glucosamine 6-phosphate [cytosol] + Pyruvate [cytosol]. D-glucosamine transport via PEP:Pyr PTS, periplasmatic, no gene assigned.
- gamma-butyrobetaine [cytosol] => gamma-butyrobetaine [periplasm]. gamma-butyrobetaine transport, periplasmatic, no gene assigned.
- glucuronide-conjugate of 3-methoxy-acetaminophen [extracellular space] <=> glucuronide-conjugate of 3-methoxy-acetaminophen [periplasm]. glucuronide-conjugate of 3-methoxy-acetaminophen diffusion extracellular to periplasm, no gene assigned.
- glucuronide-conjugate of 3-methoxy-acetaminophen [periplasm] + H+ [periplasm] => glucuronide-conjugate of 3-methoxy-acetaminophen [cytosol] + H+ [cytosol]. Glucuronate transport in via proton symport glucuronide-conjugate of 3-methoxy-acetaminophen, periplasmatic, no gene assigned.
- D-gluconate [extracellular space] <=> D-gluconate [periplasm]. D-gluconate diffusion extracellular to periplasm, no gene assigned.
- D-gluconate [periplasm] + H+ [periplasm] <=> D-gluconate [cytosol] + H+ [cytosol]. D-gluconate transport via proton symport, reversible, periplasmatic, no gene assigned.
- D-glucarate(2-) [extracellular space] <=> D-glucarate(2-) [periplasm]. D-glucarate(2-) diffusion extracellular to periplasm, no gene assigned.
- D-glucarate(2-) [periplasm] + H+ [periplasm] <=> D-glucarate(2-) [cytosol] + H+ [cytosol]. glucarate transport in via proton symport, periplasmatic, no gene assigned.
- D-glucuronate [extracellular space] <=> D-glucuronate [periplasm]. D-glucuronate diffusion extracellular to periplasm, no gene assigned.
- D-glucuronate [periplasm] + H+ [periplasm] <=> D-glucuronate [cytosol] + H+ [cytosol]. glucuronate transport in via proton symport, periplasmatic, no gene assigned.
- D-glucose [extracellular space] <=> D-glucose [periplasm]. D-glucose diffusion extracellular to periplasm, no gene assigned.
- ATP [cytosol] + D-glucose [periplasm] + H2O [cytosol] => ADP [cytosol] + D-glucose [cytosol] + H+ [cytosol] + phosphate [cytosol]. D-glucose transport via ABC system, periplasmatic (EC 3.6.3.17), no gene assigned.
- D-glucose [periplasm] + Phosphoenolpyruvate [cytosol] => D-Glucose 6-phosphate [cytosol] + Pyruvate [cytosol]. D-glucose transport via PEP:Pyr PTS, periplasmatic, no gene assigned.
- D-glucose [periplasm] + H+ [periplasm] => D-glucose [cytosol] + H+ [cytosol]. D-glucose transport in via proton symport, periplasmatic, no gene assigned.
- L-glutamine [extracellular space] <=> L-glutamine [periplasm]. L-glutamine diffusion extracellular to periplasm, no gene assigned.
- ATP [cytosol] + L-glutamine [periplasm] + H2O [cytosol] => ADP [cytosol] + L-glutamine [cytosol] + H+ [cytosol] + phosphate [cytosol]. L-glutamine transport via ABC system, periplasmatic (EC 3.6.3.21), no gene assigned.
- Galantamine Glucuronide [extracellular space] <=> Galantamine Glucuronide [periplasm]. Galantamine Glucuronide diffusion extracellular to periplasm, no gene assigned.
- Galantamine Glucuronide [periplasm] + H+ [periplasm] => Galantamine Glucuronide [cytosol] + H+ [cytosol]. Glucuronate transport in via proton symport Galantamine Glucuronide, periplasmatic, no gene assigned.
- Galantamine [cytosol] => Galantamine [periplasm]. beta-glucuronidase reaction product export Galantamine, periplasmatic, no gene assigned.
- Galantamine [extracellular space] <=> Galantamine [periplasm]. Galantamine diffusion extracellular to periplasm, no gene assigned.
- L-glutamate [extracellular space] <=> L-glutamate [periplasm]. L-glutamate diffusion extracellular to periplasm, no gene assigned.
- ATP [cytosol] + L-glutamate [periplasm] + H2O [cytosol] => ADP [cytosol] + L-glutamate [cytosol] + H+ [cytosol] + phosphate [cytosol]. L-glutamate transport via ABC system, periplasmatic (EC 3.6.3.21), no gene assigned.
- L-glutamate [periplasm] + H+ [periplasm] => L-glutamate [cytosol] + H+ [cytosol]. L-glutamate transport in via proton symport, periplasmatic, no gene assigned.
- L-glutamate [periplasm] + Sodium [periplasm] => L-glutamate [cytosol] + Sodium [cytosol]. Major Facilitator (Mfs) Tcdb:2.A.18.6.3, periplasmatic, no gene assigned.
- Glycyl-L-asparagine [extracellular space] <=> Glycyl-L-asparagine [periplasm]. Glycyl-L-asparagine diffusion extracellular to periplasm, no gene assigned.
- ATP [cytosol] + Glycyl-L-asparagine [periplasm] + H2O [cytosol] => ADP [cytosol] + Glycyl-L-asparagine [cytosol] + H+ [cytosol] + phosphate [cytosol]. Glycyl-L-asparagine transport via ABC system, periplasmatic, no gene assigned.
- Glycyl-L-aspartate [extracellular space] <=> Glycyl-L-aspartate [periplasm]. Glycyl-L-aspartate diffusion extracellular to periplasm, no gene assigned.
- ATP [cytosol] + Glycyl-L-aspartate [periplasm] + H2O [cytosol] => ADP [cytosol] + Glycyl-L-aspartate [cytosol] + H+ [cytosol] + phosphate [cytosol]. Glycyl-L-aspartate transport via ABC system, periplasmatic, no gene assigned.
- glycine betaine [extracellular space] <=> glycine betaine [periplasm]. glycine betaine diffusion extracellular to periplasm, no gene assigned.
- ATP [cytosol] + glycine betaine [periplasm] + H2O [cytosol] => ADP [cytosol] + glycine betaine [cytosol] + H+ [cytosol] + phosphate [cytosol]. Glycine betaine transport via ABC system, periplasmatic, no gene assigned.
- Glycerol 3-phosphate [extracellular space] <=> Glycerol 3-phosphate [periplasm]. Glycerol 3-phosphate diffusion extracellular to periplasm, no gene assigned.
- ATP [cytosol] + Glycerol 3-phosphate [periplasm] + H2O [cytosol] => ADP [cytosol] + Glycerol 3-phosphate [cytosol] + H+ [cytosol] + phosphate [cytosol]. sn-Glycerol 3-phosphate transport via ABC system, periplasmatic (EC 3.6.3.20), no gene assigned.
- Glycerol 3-phosphate [periplasm] + H+ [periplasm] => Glycerol 3-phosphate [cytosol] + H+ [cytosol]. glycerol-3-phosphate transport in via proton symport irreversible, periplasmatic, no gene assigned.
- glycolate [extracellular space] <=> glycolate [periplasm]. glycolate diffusion extracellular to periplasm, no gene assigned.
- glycolate [periplasm] + H+ [periplasm] <=> glycolate [cytosol] + H+ [cytosol]. glycolate transport via proton symport, reversible, periplasmatic, no gene assigned.
- Gly-Cys [extracellular space] <=> Gly-Cys [periplasm]. Gly-Cys diffusion extracellular to periplasm, no gene assigned.
- ATP [cytosol] + Gly-Cys [periplasm] + H2O [cytosol] => ADP [cytosol] + Gly-Cys [cytosol] + H+ [cytosol] + phosphate [cytosol]. Gly-Cys ABC transporter, periplasmatic, no gene assigned.
- Glycyl-L-glutamine [extracellular space] <=> Glycyl-L-glutamine [periplasm]. Glycyl-L-glutamine diffusion extracellular to periplasm, no gene assigned.
- ATP [cytosol] + Glycyl-L-glutamine [periplasm] + H2O [cytosol] => ADP [cytosol] + Glycyl-L-glutamine [cytosol] + H+ [cytosol] + phosphate [cytosol]. Glycyl-L-glutamine transport via ABC system, periplasmatic, no gene assigned.
- Glycyl-L-glutamate [extracellular space] <=> Glycyl-L-glutamate [periplasm]. Glycyl-L-glutamate diffusion extracellular to periplasm, no gene assigned.
- ATP [cytosol] + Glycyl-L-glutamate [periplasm] + H2O [cytosol] => ADP [cytosol] + Glycyl-L-glutamate [cytosol] + H+ [cytosol] + phosphate [cytosol]. Glycyl-L-glutamate transport via ABC system, periplasmatic, no gene assigned.
- Glycylleucine [extracellular space] <=> Glycylleucine [periplasm]. Glycylleucine diffusion extracellular to periplasm, no gene assigned.
- Glycylleucine [periplasm] + H+ [periplasm] => Glycylleucine [cytosol] + H+ [cytosol]. Transport of Glycylleucine by the Apical Pept1 Amino Acid Transporters, periplasmatic, no gene assigned.
- Glycyl-L-methionine [extracellular space] <=> Glycyl-L-methionine [periplasm]. Glycyl-L-methionine diffusion extracellular to periplasm, no gene assigned.
- ATP [cytosol] + Glycyl-L-methionine [periplasm] + H2O [cytosol] => ADP [cytosol] + Glycyl-L-methionine [cytosol] + H+ [cytosol] + phosphate [cytosol]. Glycyl-L-methionine transport via ABC system, periplasmatic, no gene assigned.
- Glycylphenylalanine [extracellular space] <=> Glycylphenylalanine [periplasm]. Glycylphenylalanine diffusion extracellular to periplasm, no gene assigned.
- ATP [cytosol] + Glycylphenylalanine [periplasm] + H2O [cytosol] => ADP [cytosol] + Glycylphenylalanine [cytosol] + H+ [cytosol] + phosphate [cytosol]. Glycyl-L-phenylalanine transport via ABC system, periplasmatic, no gene assigned.
- Glycylproline [extracellular space] <=> Glycylproline [periplasm]. Glycylproline diffusion extracellular to periplasm, no gene assigned.
- ATP [cytosol] + Glycylproline [periplasm] + H2O [cytosol] => ADP [cytosol] + Glycylproline [cytosol] + H+ [cytosol] + phosphate [cytosol]. Glycyl-L-proline transport via ABC system, periplasmatic, no gene assigned.
- Glycyl-L-tyrosine [extracellular space] <=> Glycyl-L-tyrosine [periplasm]. Glycyl-L-tyrosine diffusion extracellular to periplasm, no gene assigned.
- ATP [cytosol] + Glycyl-L-tyrosine [periplasm] + H2O [cytosol] => ADP [cytosol] + Glycyl-L-tyrosine [cytosol] + H+ [cytosol] + phosphate [cytosol]. Glycyl-L-tyrosine transport via ABC system, periplasmatic, no gene assigned.
- Glycine [extracellular space] <=> Glycine [periplasm]. Glycine diffusion extracellular to periplasm, no gene assigned.
- Glycine [periplasm] + H+ [periplasm] <=> Glycine [cytosol] + H+ [cytosol]. Glycine Reversible Transport via Proton Symport, periplasmatic, no gene assigned.
- Gemfibrozil 1-O-Beta-Glucuronide [extracellular space] <=> Gemfibrozil 1-O-Beta-Glucuronide [periplasm]. Gemfibrozil 1-O-Beta-Glucuronide diffusion extracellular to periplasm, no gene assigned.
- Gemfibrozil 1-O-Beta-Glucuronide [periplasm] + H+ [periplasm] => Gemfibrozil 1-O-Beta-Glucuronide [cytosol] + H+ [cytosol]. Glucuronate transport in via proton symport Gemfibrozil 1-O-Beta-Glucuronide, periplasmatic, no gene assigned.
- M3 Glucuronide [extracellular space] <=> M3 Glucuronide [periplasm]. M3 Glucuronide diffusion extracellular to periplasm, no gene assigned.
- M3 Glucuronide [periplasm] + H+ [periplasm] => M3 Glucuronide [cytosol] + H+ [cytosol]. Glucuronate transport in via proton symport M3 Glucuronide, periplasmatic, no gene assigned.
- Gemfibrozil M3 (Benzoic Acid Metabolite) [cytosol] => Gemfibrozil M3 (Benzoic Acid Metabolite) [periplasm]. beta-glucuronidase reaction product export Gemfibrozil M3 (Benzoic Acid Metabolite), periplasmatic, no gene assigned.
- Gemfibrozil M3 (Benzoic Acid Metabolite) [extracellular space] <=> Gemfibrozil M3 (Benzoic Acid Metabolite) [periplasm]. Gemfibrozil M3 (Benzoic Acid Metabolite) diffusion extracellular to periplasm, no gene assigned.
- M2 Glucuronide [extracellular space] <=> M2 Glucuronide [periplasm]. M2 Glucuronide diffusion extracellular to periplasm, no gene assigned.
- M2 Glucuronide [periplasm] + H+ [periplasm] => M2 Glucuronide [cytosol] + H+ [cytosol]. Glucuronate transport in via proton symport M2 Glucuronide, periplasmatic, no gene assigned.
- Gemfibrozil M2 (Benzyl Alcohol Metabolite) [cytosol] => Gemfibrozil M2 (Benzyl Alcohol Metabolite) [periplasm]. beta-glucuronidase reaction product export Gemfibrozil M2 (Benzyl Alcohol Metabolite), periplasmatic, no gene assigned.
- Gemfibrozil M2 (Benzyl Alcohol Metabolite) [extracellular space] <=> Gemfibrozil M2 (Benzyl Alcohol Metabolite) [periplasm]. Gemfibrozil M2 (Benzyl Alcohol Metabolite) diffusion extracellular to periplasm, no gene assigned.
- M1 Glucuronide [extracellular space] <=> M1 Glucuronide [periplasm]. M1 Glucuronide diffusion extracellular to periplasm, no gene assigned.
- M1 Glucuronide [periplasm] + H+ [periplasm] => M1 Glucuronide [cytosol] + H+ [cytosol]. Glucuronate transport in via proton symport M1 Glucuronide, periplasmatic, no gene assigned.
- Gemfibrozil M1 (4-Ring Hydroxylated Metabolite) [cytosol] => Gemfibrozil M1 (4-Ring Hydroxylated Metabolite) [periplasm]. beta-glucuronidase reaction product export Gemfibrozil M1 (4-Ring Hydroxylated Metabolite), periplasmatic, no gene assigned.
- Gemfibrozil M1 (4-Ring Hydroxylated Metabolite) [extracellular space] <=> Gemfibrozil M1 (4-Ring Hydroxylated Metabolite) [periplasm]. Gemfibrozil M1 (4-Ring Hydroxylated Metabolite) diffusion extracellular to periplasm, no gene assigned.
- Gemfibrozil [cytosol] => Gemfibrozil [periplasm]. beta-glucuronidase reaction product export Gemfibrozil, periplasmatic, no gene assigned.
- Gemfibrozil [extracellular space] <=> Gemfibrozil [periplasm]. Gemfibrozil diffusion extracellular to periplasm, no gene assigned.
- Guanosine [extracellular space] <=> Guanosine [periplasm]. Guanosine diffusion extracellular to periplasm, no gene assigned.
- Guanosine [periplasm] + H+ [periplasm] <=> Guanosine [cytosol] + H+ [cytosol]. Guanosine Transport in via Proton Symport Reversible, periplasmatic, no gene assigned.
- glucuronide-thiomethyl-acetaminophen conjugate [extracellular space] <=> glucuronide-thiomethyl-acetaminophen conjugate [periplasm]. glucuronide-thiomethyl-acetaminophen conjugate diffusion extracellular to periplasm, no gene assigned.
- glucuronide-thiomethyl-acetaminophen conjugate [periplasm] + H+ [periplasm] => glucuronide-thiomethyl-acetaminophen conjugate [cytosol] + H+ [cytosol]. Glucuronate transport in via proton symport glucuronide-thiomethyl-acetaminophen conjugate, periplasmatic, no gene assigned.
- H2O [extracellular space] <=> H2O [periplasm]. Water diffusion extracellular to periplasm, no gene assigned.
- H2O [periplasm] <=> H2O [cytosol]. H2O Transport via Diffusion, periplasmatic, no gene assigned.
- Hexadecanoate (n-C16:0) [extracellular space] <=> Hexadecanoate (n-C16:0) [periplasm]. Hexadecanoate (n-C16:0) diffusion extracellular to periplasm, no gene assigned.
- H+ [periplasm] + Hexadecanoate (n-C16:0) [periplasm] => H+ [cytosol] + Hexadecanoate (n-C16:0) [cytosol]. Hexadecanoate transport via proton symport, periplasmatic, no gene assigned.
- hexanesulfonate [extracellular space] <=> hexanesulfonate [periplasm]. hexanesulfonate diffusion extracellular to periplasm, no gene assigned.
- ATP [cytosol] + H2O [cytosol] + hexanesulfonate [periplasm] => ADP [cytosol] + H+ [cytosol] + hexanesulfonate [cytosol] + phosphate [cytosol]. hexanesulfonate transport via ABC system, periplasmatic, no gene assigned.
- ATP [cytosol] + H2O [cytosol] + Hg2+ [cytosol] => ADP [cytosol] + H+ [cytosol] + Hg2+ [periplasm] + phosphate [cytosol]. Mercury (Hg+2) ABC transporter, periplasmatic, no gene assigned.
- Hg2+ [extracellular space] <=> Hg2+ [periplasm]. Hg2+ diffusion extracellular to periplasm, no gene assigned.
- L-histidine [extracellular space] <=> L-histidine [periplasm]. L-histidine diffusion extracellular to periplasm, no gene assigned.
- L-histidine [cytosol] <=> L-histidine [periplasm]. Transport of L-Histidine by Y+ Transporter, periplasmatic, no gene assigned.
- ATP [cytosol] + H2O [cytosol] + L-histidine [periplasm] => ADP [cytosol] + H+ [cytosol] + L-histidine [cytosol] + phosphate [cytosol]. L-histidine transport via ABC system, periplasmatic (EC 3.6.3.21), no gene assigned.
- Hesperetin 3,7-Diglucuronide [extracellular space] <=> Hesperetin 3,7-Diglucuronide [periplasm]. Hesperetin 3,7-Diglucuronide diffusion extracellular to periplasm, no gene assigned.
- H+ [periplasm] + Hesperetin 3,7-Diglucuronide [periplasm] => H+ [cytosol] + Hesperetin 3,7-Diglucuronide [cytosol]. Glucuronate transport in via proton symport Hesperetin 3 7-Diglucuronide, periplasmatic, no gene assigned.
- Hesperetin 3-O-Glucuronide 7-Sulfate [extracellular space] <=> Hesperetin 3-O-Glucuronide 7-Sulfate [periplasm]. Hesperetin 3-O-Glucuronide 7-Sulfate diffusion extracellular to periplasm, no gene assigned.
- H+ [periplasm] + Hesperetin 3-O-Glucuronide 7-Sulfate [periplasm] => H+ [cytosol] + Hesperetin 3-O-Glucuronide 7-Sulfate [cytosol]. Glucuronate transport in via proton symport Hesperetin 3-O-Glucuronide 7-Sulfate, periplasmatic, no gene assigned.
- Hesperetin 3-O-Glucuronide (Aglycone Of Hesperidin) [extracellular space] <=> Hesperetin 3-O-Glucuronide (Aglycone Of Hesperidin) [periplasm]. Hesperetin 3-O-Glucuronide (Aglycone Of Hesperidin) diffusion extracellular to periplasm, no gene assigned.
- H+ [periplasm] + Hesperetin 3-O-Glucuronide (Aglycone Of Hesperidin) [periplasm] => H+ [cytosol] + Hesperetin 3-O-Glucuronide (Aglycone Of Hesperidin) [cytosol]. Glucuronate transport in via proton symport Hesperetin 3-O-Glucuronide (Aglycone Of Hesperidin), periplasmatic, no gene assigned.
- Hesperetin 3-O-Glucuronide (Aglycone Of Hesperidin) [cytosol] => Hesperetin 3-O-Glucuronide (Aglycone Of Hesperidin) [periplasm]. beta-glucuronidase reaction product export Hesperetin 3-O-Glucuronide (Aglycone Of Hesperidin), periplasmatic, no gene assigned.
- Hesperetin 3-O-Sulfate [cytosol] => Hesperetin 3-O-Sulfate [periplasm]. beta-glucuronidase reaction product export Hesperetin 3-O-Sulfate, periplasmatic, no gene assigned.
- Hesperetin 3-O-Sulfate [extracellular space] <=> Hesperetin 3-O-Sulfate [periplasm]. Hesperetin 3-O-Sulfate diffusion extracellular to periplasm, no gene assigned.
- Hesperetin 7-O-Glucuronide 3-Sulfate [extracellular space] <=> Hesperetin 7-O-Glucuronide 3-Sulfate [periplasm]. Hesperetin 7-O-Glucuronide 3-Sulfate diffusion extracellular to periplasm, no gene assigned.
- H+ [periplasm] + Hesperetin 7-O-Glucuronide 3-Sulfate [periplasm] => H+ [cytosol] + Hesperetin 7-O-Glucuronide 3-Sulfate [cytosol]. Glucuronate transport in via proton symport Hesperetin 7-O-Glucuronide 3-Sulfate, periplasmatic, no gene assigned.
- Hesperetin 7-O-Glucuronide (Aglycone Of Hesperidin) [extracellular space] <=> Hesperetin 7-O-Glucuronide (Aglycone Of Hesperidin) [periplasm]. Hesperetin 7-O-Glucuronide (Aglycone Of Hesperidin) diffusion extracellular to periplasm, no gene assigned.
- H+ [periplasm] + Hesperetin 7-O-Glucuronide (Aglycone Of Hesperidin) [periplasm] => H+ [cytosol] + Hesperetin 7-O-Glucuronide (Aglycone Of Hesperidin) [cytosol]. Glucuronate transport in via proton symport Hesperetin 7-O-Glucuronide (Aglycone Of Hesperidin), periplasmatic, no gene assigned.
- Hesperetin 7-O-Glucuronide (Aglycone Of Hesperidin) [cytosol] => Hesperetin 7-O-Glucuronide (Aglycone Of Hesperidin) [periplasm]. beta-glucuronidase reaction product export Hesperetin 7-O-Glucuronide (Aglycone Of Hesperidin), periplasmatic, no gene assigned.
- Hesperetin 7-O-Sulfate [cytosol] => Hesperetin 7-O-Sulfate [periplasm]. beta-glucuronidase reaction product export Hesperetin 7-O-Sulfate, periplasmatic, no gene assigned.
- Hesperetin 7-O-Sulfate [extracellular space] <=> Hesperetin 7-O-Sulfate [periplasm]. Hesperetin 7-O-Sulfate diffusion extracellular to periplasm, no gene assigned.
- Hesperetin [cytosol] => Hesperetin [periplasm]. beta-glucuronidase reaction product export Hesperetin, periplasmatic, no gene assigned.
- Hesperetin [extracellular space] <=> Hesperetin [periplasm]. Hesperetin diffusion extracellular to periplasm, no gene assigned.
- Hypoxanthine [extracellular space] <=> Hypoxanthine [periplasm]. Hypoxanthine diffusion extracellular to periplasm, no gene assigned.
- Hypoxanthine [periplasm] => Hypoxanthine [cytosol]. Hypoxanthine transport irreversible, periplasmatic, no gene assigned.
- H+ [extracellular space] <=> H+ [periplasm]. proton diffusion extracellular to periplasm, no gene assigned.
- ibuprofen acyl glucuronide [extracellular space] <=> ibuprofen acyl glucuronide [periplasm]. ibuprofen acyl glucuronide diffusion extracellular to periplasm, no gene assigned.
- H+ [periplasm] + ibuprofen acyl glucuronide [periplasm] => H+ [cytosol] + ibuprofen acyl glucuronide [cytosol]. Glucuronate transport in via proton symport ibuprofen acyl glucuronide, periplasmatic, no gene assigned.
- ibuprofen-S [cytosol] => ibuprofen-S [periplasm]. beta-glucuronidase reaction product export ibuprofen-S, periplasmatic, no gene assigned.
- ibuprofen-S [extracellular space] <=> ibuprofen-S [periplasm]. ibuprofen-S diffusion extracellular to periplasm, no gene assigned.
- L-isoleucine [extracellular space] <=> L-isoleucine [periplasm]. L-isoleucine diffusion extracellular to periplasm, no gene assigned.
- ATP [cytosol] + H2O [cytosol] + L-isoleucine [periplasm] => ADP [cytosol] + H+ [cytosol] + L-isoleucine [cytosol] + phosphate [cytosol]. L-isoleucine transport via ABC system, periplasmatic, no gene assigned.
- H+ [periplasm] + L-isoleucine [periplasm] <=> H+ [cytosol] + L-isoleucine [cytosol]. L-isoleucine reversible transport via proton symport, periplasmatic, no gene assigned.
- L-isoleucine [periplasm] + Sodium [periplasm] => L-isoleucine [cytosol] + Sodium [cytosol]. Transport of L-Isoleucine  via Sodium Symport, periplasmatic, no gene assigned.
- Indomethacin Glucuronide [extracellular space] <=> Indomethacin Glucuronide [periplasm]. Indomethacin Glucuronide diffusion extracellular to periplasm, no gene assigned.
- H+ [periplasm] + Indomethacin Glucuronide [periplasm] => H+ [cytosol] + Indomethacin Glucuronide [cytosol]. Glucuronate transport in via proton symport Indomethacin Glucuronide, periplasmatic, no gene assigned.
- Indomethacin [cytosol] => Indomethacin [periplasm]. beta-glucuronidase reaction product export Indomethacin, periplasmatic, no gene assigned.
- Indomethacin [extracellular space] <=> Indomethacin [periplasm]. Indomethacin diffusion extracellular to periplasm, no gene assigned.
- Inosine [extracellular space] <=> Inosine [periplasm]. Inosine diffusion extracellular to periplasm, no gene assigned.
- H+ [periplasm] + Inosine [periplasm] <=> H+ [cytosol] + Inosine [cytosol]. Inosine Transport in via Proton Symport, Reversible, periplasmatic, no gene assigned.
- Indanyl Glucuronide M1 [extracellular space] <=> Indanyl Glucuronide M1 [periplasm]. Indanyl Glucuronide M1 diffusion extracellular to periplasm, no gene assigned.
- H+ [periplasm] + Indanyl Glucuronide M1 [periplasm] => H+ [cytosol] + Indanyl Glucuronide M1 [cytosol]. Glucuronate transport in via proton symport Indanyl Glucuronide M1, periplasmatic, no gene assigned.
- Indinavir [cytosol] => Indinavir [periplasm]. beta-glucuronidase reaction product export Indinavir, periplasmatic, no gene assigned.
- Indinavir [extracellular space] <=> Indinavir [periplasm]. Indinavir diffusion extracellular to periplasm, no gene assigned.
- Isethionic acid [extracellular space] <=> Isethionic acid [periplasm]. Isethionic acid diffusion extracellular to periplasm, no gene assigned.
- ATP [cytosol] + H2O [cytosol] + Isethionic acid [periplasm] => ADP [cytosol] + H+ [cytosol] + Isethionic acid [cytosol] + phosphate [cytosol]. isethionate transport via ABC system, periplasmatic, no gene assigned.
- Isosorbide 5-Mononitrate 2-Beta-D-Glucuronide [extracellular space] <=> Isosorbide 5-Mononitrate 2-Beta-D-Glucuronide [periplasm]. Isosorbide 5-Mononitrate 2-Beta-D-Glucuronide diffusion extracellular to periplasm, no gene assigned.
- H+ [periplasm] + Isosorbide 5-Mononitrate 2-Beta-D-Glucuronide [periplasm] => H+ [cytosol] + Isosorbide 5-Mononitrate 2-Beta-D-Glucuronide [cytosol]. Glucuronate transport in via proton symport Isosorbide 5-Mononitrate 2-Beta-D-Glucuronide, periplasmatic, no gene assigned.
- Isosorbide 5-Mononitrate [cytosol] => Isosorbide 5-Mononitrate [periplasm]. beta-glucuronidase reaction product export Isosorbide 5-Mononitrate, periplasmatic, no gene assigned.
- Isosorbide 5-Mononitrate [extracellular space] <=> Isosorbide 5-Mononitrate [periplasm]. Isosorbide 5-Mononitrate  diffusion extracellular to periplasm, no gene assigned.
- Ketoprofen Glucuronide [extracellular space] <=> Ketoprofen Glucuronide [periplasm]. Ketoprofen Glucuronide diffusion extracellular to periplasm, no gene assigned.
- H+ [periplasm] + Ketoprofen Glucuronide [periplasm] => H+ [cytosol] + Ketoprofen Glucuronide [cytosol]. Glucuronate transport in via proton symport Ketoprofen Glucuronide, periplasmatic, no gene assigned.
- Ketoprofen (2-(3-Benzoylphenyl)Propionic Acid) [cytosol] => Ketoprofen (2-(3-Benzoylphenyl)Propionic Acid) [periplasm]. beta-glucuronidase reaction product export Ketoprofen (2-(3-Benzoylphenyl)Propionic Acid), periplasmatic, no gene assigned.

Subsystem: Transport, periplasmatic